A KEGG organism pathway
Organism: Paraburkholderia sp. 22B1P (Prokaryotes > Bacteria > Betaproteobacteria > Paraburkholderia)
Projected from a reference pathway through KEGG orthologs, so not all of it need apply to this organism.
Only part of this genome's gene assignments is listed here.

Reaction sequence 1
1) ADP => dADP. dADP + Thioredoxin disulfide + H2O <=> Thioredoxin + ADP (R02017, EC 1.17.4.1). Catalysed by ribonucleoside-diphosphate reductase alpha chain: PBP221_28210, PBP221_43090; ribonucleoside-diphosphate reductase beta chain: PBP221_28200.
2) dADP <=> dATP. ATP + dADP <=> ADP + dATP (R01137, EC 2.7.4.6). Catalysed by nucleoside-diphosphate kinase: ndk (PBP221_11790).
3) New starting compound: GDP => dGDP. dGDP + Thioredoxin disulfide + H2O <=> GDP + Thioredoxin (R02019, EC 1.17.4.1). Catalysed by ribonucleoside-diphosphate reductase alpha chain: PBP221_28210, PBP221_43090; ribonucleoside-diphosphate reductase beta chain: PBP221_28200.
4) dGDP <=> dGTP. ATP + dGDP <=> ADP + dGTP (R01857, EC 2.7.4.6). Catalysed by nucleoside-diphosphate kinase: ndk.
5) New starting compound: CDP => dCDP. dCDP + Thioredoxin disulfide + H2O <=> Thioredoxin + CDP (R02024, EC 1.17.4.1). Catalysed by ribonucleoside-diphosphate reductase alpha chain: PBP221_28210, PBP221_43090; ribonucleoside-diphosphate reductase beta chain: PBP221_28200.
6) dCDP <=> dCTP. ATP + dCDP <=> ADP + dCTP (R02326, EC 2.7.4.6). Catalysed by nucleoside-diphosphate kinase: ndk.
7) New starting compound: UDP <=> dUDP. dUDP + Thioredoxin disulfide + H2O <=> Thioredoxin + UDP (R02018, EC 1.17.4.1). Catalysed by ribonucleoside-diphosphate reductase alpha chain: PBP221_28210, PBP221_43090; ribonucleoside-diphosphate reductase beta chain: PBP221_28200.
8) dUDP <=> dUTP. ATP + dUDP <=> ADP + dUTP (R02331, EC 2.7.4.6). Catalysed by nucleoside-diphosphate kinase: ndk.

Reaction sequence 2
1) UDP <=> dUDP. Reaction R02018 (PBP221_28210, PBP221_43090, PBP221_28200), as in step 7 of reaction sequence 1.
2) dUDP <=> dUTP. Reaction R02331 (ndk), as in step 8 of reaction sequence 1.
3) dUTP => dUMP. dUTP + H2O <=> dUMP + Diphosphate (R02100, EC 3.6.1.23). Catalysed by dUTP diphosphatase: dut (PBP221_06160).
4) dUMP => dTMP. dUMP + 5,10-Methylenetetrahydrofolate <=> Dihydrofolate + dTMP (R02101, EC 2.1.1.45). Catalysed by thymidylate synthase: PBP221_08520.
5) dTMP => dTDP. ATP + dTMP <=> ADP + dTDP (R02094, EC 2.7.4.9). Catalysed by dTMP kinase: tmk (PBP221_16560).
6) dTDP <=> dTTP. ATP + dTDP <=> ADP + dTTP (R02093, EC 2.7.4.6). Catalysed by nucleoside-diphosphate kinase: ndk.

Reaction sequence 3
1) IMP => Xanthosine 5'-phosphate. IMP + NAD+ + H2O <=> Xanthosine 5'-phosphate + NADH + H+ (R01130, EC 1.1.1.205). Catalysed by IMP dehydrogenase: guaB (PBP221_12910).
2) Xanthosine 5'-phosphate => GMP. ATP + Xanthosine 5'-phosphate + Ammonia <=> AMP + Diphosphate + GMP (R01230, EC 6.3.5.2). Catalysed by GMP synthase (glutamine-hydrolysing): guaA (PBP221_12940), PBP221_32640. Alternatively: ATP + Xanthosine 5'-phosphate + L-Glutamine + H2O <=> AMP + Diphosphate + GMP + L-Glutamate (R01231, EC 6.3.5.2). Catalysed by GMP synthase (glutamine-hydrolysing): guaA, PBP221_32640.
3) GMP <=> GDP. ATP + GMP <=> ADP + GDP (R00332, EC 2.7.4.8). Catalysed by guanylate kinase: gmk (PBP221_07200).
4) GDP <=> GTP. ATP + GDP <=> ADP + GTP (R00330, EC 2.7.4.6). Catalysed by nucleoside-diphosphate kinase: ndk.

Reaction sequence 4
1) UMP <=> UDP. ATP + UMP <=> ADP + UDP (R00158, EC 2.7.4.22). Catalysed by uridylate kinase: pyrH (PBP221_12690).
2) UDP <=> UTP. ATP + UDP <=> ADP + UTP (R00156, EC 2.7.4.6). Catalysed by nucleoside-diphosphate kinase: ndk.
3) UTP => CTP. ATP + UTP + Ammonia <=> ADP + Orthophosphate + CTP (R00571, EC 6.3.4.2). Catalysed by CTP synthase: PBP221_11610. Alternatively: ATP + UTP + L-Glutamine + H2O <=> ADP + Orthophosphate + CTP + L-Glutamate (R00573, EC 6.3.4.2). Catalysed by CTP synthase: PBP221_11610.
4) CTP <=> CDP. ATP + CDP <=> ADP + CTP (R00570, EC 2.7.4.6). Catalysed by nucleoside-diphosphate kinase: ndk.

Reaction sequence 5 (genes listed for only part of it)
1) AMP => IMP. Reaction R00181.
2) IMP => Inosine. IMP + H2O <=> Inosine + Orthophosphate (R01126, EC 3.1.3.5). Catalysed by 5'-nucleotidase: PBP221_03850; 5'/3'-nucleotidase: surE (PBP221_18040), surE (PBP221_74470).
3) From the substrate of step 1: AMP => Adenosine. AMP + H2O <=> Adenosine + Orthophosphate (R00183, EC 3.1.3.5). Catalysed by 5'-nucleotidase: PBP221_03850; 5'/3'-nucleotidase: surE.
4) Adenosine => Inosine. Adenosine + H2O <=> Inosine + Ammonia (R01560, EC 3.5.4.4). Catalysed by purine-nucleoside/S-methyl-5'-thioadenosine phosphorylase / adenosine deaminase: pgeF (PBP221_17950).
5) Inosine <=> Hypoxanthine. Inosine + Orthophosphate <=> Hypoxanthine + alpha-D-Ribose 1-phosphate (R01863, EC 2.4.2.1). Catalysed by purine-nucleoside/S-methyl-5'-thioadenosine phosphorylase / adenosine deaminase: pgeF; purine/pyrimidine-nucleoside phosphorylase: PBP221_71390.
6) Hypoxanthine => Xanthine. Hypoxanthine + NAD+ + H2O <=> Xanthine + NADH + H+ (R01768, EC 1.17.1.4). Catalysed by xanthine dehydrogenase YagR molybdenum-binding subunit: PBP221_40370, PBP221_49720, PBP221_57630, PBP221_86350, PBP221_86440; xanthine dehydrogenase YagS FAD-binding subunit: PBP221_40380, PBP221_49730, PBP221_57640, PBP221_86360, PBP221_86450; xanthine dehydrogenase small subunit: xdhA (PBP221_07720), xdhA (PBP221_25920); xanthine dehydrogenase large subunit: xdhB (PBP221_07710), xdhB (PBP221_25910).
7) Xanthine => Urate. Xanthine + NAD+ + H2O <=> Urate + NADH + H+ (R02103, EC 1.17.1.4). Catalysed by xanthine dehydrogenase YagR molybdenum-binding subunit: PBP221_40370, PBP221_49720, PBP221_57630, PBP221_86350, PBP221_86440; xanthine dehydrogenase YagS FAD-binding subunit: PBP221_40380, PBP221_49730, PBP221_57640, PBP221_86360, PBP221_86450; xanthine dehydrogenase small subunit: xdhA; xanthine dehydrogenase large subunit: xdhB.

Reaction sequence 6
1) IMP => N6-(1,2-Dicarboxyethyl)-AMP. GTP + IMP + L-Aspartate <=> GDP + Orthophosphate + N6-(1,2-Dicarboxyethyl)-AMP (R01135, EC 6.3.4.4). Catalysed by adenylosuccinate synthase: PBP221_11940, PBP221_47230.
2) N6-(1,2-Dicarboxyethyl)-AMP => AMP. N6-(1,2-Dicarboxyethyl)-AMP <=> Fumarate + AMP (R01083, EC 4.3.2.2). Catalysed by adenylosuccinate lyase: purB (PBP221_27590).
3) AMP <=> ADP. ATP + AMP <=> 2 ADP (R00127, EC 2.7.4.3). Catalysed by adenylate kinase: adk (PBP221_05610).
4) ADP <=> ATP. ATP + NDP <=> ADP + Nucleoside triphosphate (R00331, EC 2.7.4.6). Catalysed by nucleoside-diphosphate kinase: ndk.

Reaction sequence 7
1) GMP => Guanosine. GMP + H2O <=> Guanosine + Orthophosphate (R01227, EC 3.1.3.5). Catalysed by 5'-nucleotidase: PBP221_03850; 5'/3'-nucleotidase: surE.
2) Guanosine <=> Guanine. Guanosine + Orthophosphate <=> Guanine + alpha-D-Ribose 1-phosphate (R02147, EC 2.4.2.1). Catalysed by purine-nucleoside/S-methyl-5'-thioadenosine phosphorylase / adenosine deaminase: pgeF; purine/pyrimidine-nucleoside phosphorylase: PBP221_71390.
3) Guanine => Xanthine. Guanine + H2O <=> Xanthine + Ammonia (R01676, EC 3.5.4.3). Catalysed by guanine deaminase: guaD (PBP221_07680), PBP221_79260.
4) Xanthine => Urate. Reaction R02103 (PBP221_40370, PBP221_49720, PBP221_57630, PBP221_86350, PBP221_86440, PBP221_40380, PBP221_49730, PBP221_57640, PBP221_86360, PBP221_86450, xdhA, xdhB), as in step 7 of reaction sequence 5.

Further reactions
AMP => Adenine. AMP + H2O <=> Adenine + D-Ribose 5-phosphate (R00182, EC 3.2.2.4). Catalysed by AMP nucleosidase: PBP221_36360.
Adenine <=> AMP. AMP + Diphosphate <=> Adenine + 5-Phospho-alpha-D-ribose 1-diphosphate (R00190, EC 2.4.2.7). Catalysed by adenine phosphoribosyltransferase: PBP221_03470.
Adenine => Hypoxanthine. Adenine + H2O <=> Hypoxanthine + Ammonia (R01244, EC 3.5.4.2). Catalysed by adenine deaminase: PBP221_07690.
Hypoxanthine => IMP. IMP + Diphosphate <=> Hypoxanthine + 5-Phospho-alpha-D-ribose 1-diphosphate (R01132, EC 2.4.2.8). Catalysed by hypoxanthine phosphoribosyltransferase: PBP221_28260.
dGTP => Deoxyguanosine. dGTP + H2O <=> Deoxyguanosine + Triphosphate (R01856, EC 3.1.5.1). Catalysed by dGTPase: PBP221_29830.
dGMP => Deoxyguanosine. dGMP + H2O <=> Deoxyguanosine + Orthophosphate (R01968, EC 3.1.3.5). Catalysed by 5'-nucleotidase: PBP221_03850; 5'/3'-nucleotidase: surE.
Guanine => GMP. GMP + Diphosphate <=> Guanine + 5-Phospho-alpha-D-ribose 1-diphosphate (R01229, EC 2.4.2.8). Catalysed by hypoxanthine phosphoribosyltransferase: PBP221_28260.
dGMP <=> dGDP. ATP + dGMP <=> ADP + dGDP (R02090, EC 2.7.4.8). Catalysed by guanylate kinase: gmk.
Cytosine => Uracil. Cytosine + H2O <=> Uracil + Ammonia (R00974, EC 3.5.4.1). Catalysed by cytosine/creatinine deaminase: PBP221_11240.
Uracil => UMP. UMP + Diphosphate <=> Uracil + 5-Phospho-alpha-D-ribose 1-diphosphate (R00966, EC 2.4.2.9). Catalysed by uracil phosphoribosyltransferase: upp (PBP221_22850); pyrimidine operon attenuation protein / uracil phosphoribosyltransferase: pyrR (PBP221_25330).
UMP => Uridine. UMP + H2O <=> Uridine + Orthophosphate (R00963, EC 3.1.3.5). Catalysed by 5'-nucleotidase: PBP221_03850; 5'/3'-nucleotidase: surE.
Uridine <=> Uracil. Uridine + Orthophosphate <=> Uracil + alpha-D-Ribose 1-phosphate (R01876, EC 2.4.2.2). Catalysed by purine/pyrimidine-nucleoside phosphorylase: PBP221_71390.
CMP => Cytidine. CMP + H2O <=> Cytidine + Orthophosphate (R00511, EC 3.1.3.5). Catalysed by 5'-nucleotidase: PBP221_03850; 5'/3'-nucleotidase: surE.
CMP <=> CDP. ATP + CMP <=> ADP + CDP (R00512, EC 2.7.4.25). Catalysed by CMP/dCMP kinase: cmk (PBP221_08040).
Cytidine <=> Cytosine. Cytidine + Orthophosphate <=> Cytosine + alpha-D-Ribose 1-phosphate (R02296, EC 2.4.2.2). Catalysed by purine/pyrimidine-nucleoside phosphorylase: PBP221_71390.
dUMP => dUDP. ATP + dUMP <=> ADP + dUDP (R02098, EC 2.7.4.9). Catalysed by dTMP kinase: tmk.
dUMP => Deoxyuridine. dUMP + H2O <=> Deoxyuridine + Orthophosphate (R02102, EC 3.1.3.5). Catalysed by 5'-nucleotidase: PBP221_03850; 5'/3'-nucleotidase: surE.
dCMP => Deoxycytidine. dCMP + H2O <=> Deoxycytidine + Orthophosphate (R01664, EC 3.1.3.5). Catalysed by 5'-nucleotidase: PBP221_03850; 5'/3'-nucleotidase: surE.
dCMP <=> dCDP. ATP + dCMP <=> ADP + dCDP (R01665, EC 2.7.4.25). Catalysed by CMP/dCMP kinase: cmk.
dCTP => dUTP. dCTP + H2O <=> dUTP + Ammonia (R02325, EC 3.5.4.13). Catalysed by dCTP deaminase: dcd (PBP221_24060).
dTMP => Thymidine. dTMP + H2O <=> Thymidine + Orthophosphate (R01569, EC 3.1.3.5). Catalysed by 5'-nucleotidase: PBP221_03850; 5'/3'-nucleotidase: surE.
Thymidine <=> Thymine. Thymidine + Orthophosphate <=> Thymine + 2-Deoxy-D-ribose 1-phosphate (R01570, EC 2.4.2.2, 2.4.2.4). Catalysed by thymidine phosphorylase: phnN (PBP221_76510); purine/pyrimidine-nucleoside phosphorylase: PBP221_71390.
Adenosine <=> AMP. ATP + Adenosine <=> ADP + AMP (R00185, EC 2.7.1.20). Catalysed by adenosine kinase: PBP221_28150.
Adenosine <=> Adenine. Adenosine + Orthophosphate <=> Adenine + alpha-D-Ribose 1-phosphate (R01561, EC 2.4.2.1). Catalysed by purine-nucleoside/S-methyl-5'-thioadenosine phosphorylase / adenosine deaminase: pgeF; purine/pyrimidine-nucleoside phosphorylase: PBP221_71390.
Xanthine => Xanthosine 5'-phosphate. Xanthosine 5'-phosphate + Diphosphate <=> Xanthine + 5-Phospho-alpha-D-ribose 1-diphosphate (R02142, EC 2.4.2.8). Catalysed by hypoxanthine phosphoribosyltransferase: PBP221_28260.
Xanthosine 5'-phosphate => Xanthosine. Xanthosine 5'-phosphate + H2O <=> Xanthosine + Orthophosphate (R02719, EC 3.1.3.5). Catalysed by 5'-nucleotidase: PBP221_03850; 5'/3'-nucleotidase: surE.
Xanthosine <=> Xanthine. Xanthosine + Orthophosphate <=> Xanthine + alpha-D-Ribose 1-phosphate (R02297, EC 2.4.2.1). Catalysed by purine/pyrimidine-nucleoside phosphorylase: PBP221_71390.
XTP => Xanthosine 5'-phosphate. XTP + H2O <=> Xanthosine 5'-phosphate + Diphosphate (R02720, EC 3.6.1.66). Catalysed by XTP/dITP diphosphohydrolase: rdgB (PBP221_07170).
dIDP <=> dITP. ATP + dIDP <=> ADP + dITP (R03530, EC 2.7.4.6). Catalysed by nucleoside-diphosphate kinase: ndk.
dITP => 2'-Deoxyinosine 5'-phosphate. dITP + H2O <=> 2'-Deoxyinosine 5'-phosphate + Diphosphate (R03531, EC 3.6.1.66). Catalysed by XTP/dITP diphosphohydrolase: rdgB.
2'-Deoxyinosine 5'-phosphate => Deoxyinosine. 2'-Deoxyinosine 5'-phosphate + H2O <=> Deoxyinosine + Orthophosphate (R12958, EC 3.1.3.5). Catalysed by 5'-nucleotidase: PBP221_03850; 5'/3'-nucleotidase: surE.
IDP <=> ITP. ATP + IDP <=> ADP + ITP (R00722, EC 2.7.4.6). Catalysed by nucleoside-diphosphate kinase: ndk.
dAMP <=> dADP. ATP + dAMP <=> ADP + dADP (R01547, EC 2.7.4.3). Catalysed by adenylate kinase: adk.
dAMP => Deoxyadenosine. dAMP + H2O <=> Deoxyadenosine + Orthophosphate (R02088, EC 3.1.3.5). Catalysed by 5'-nucleotidase: PBP221_03850; 5'/3'-nucleotidase: surE.

This pathway is Nucleotide metabolism - Paraburkholderia sp. 22B1P.
KEGG pathway pazz01232
Class: Pathway map

Modules complete in this genome
Adenine ribonucleotide biosynthesis, IMP => ADP,ATP (M00049)
Guanine ribonucleotide biosynthesis, IMP => GDP,GTP (M00050)
Pyrimidine ribonucleotide biosynthesis, UMP => UDP/UTP,CDP/CTP (M00052)
Deoxyribonucleotide biosynthesis, ADP/GDP/CDP/UDP => dATP/dGTP/dCTP/dUTP (M00053)
Pyrimidine deoxyribonucleotide biosynthesis, UDP => dTTP (M00938)
Guanine ribonucleotide degradation, GMP => Urate (M00959)
Adenine ribonucleotide degradation, AMP => Urate (M00958)
